SRR9220398.asm1 (Gibbons-Lab/2021_microbiome_course_data): Butanoate metabolism
Organism: an organism or community that the file does not name
14 reactions and 15 genes.
The model file names no subsystems; reactions are grouped by the subsystem or pathway that their identifiers have in BiGG, VMH, KEGG or MetaCyc, so a group may be only a fragment of its pathway.

- Acetaldehyde + Acetyl-CoA + H+ + NADH <=> S-acetoin + CoA + NAD+ in the cytosol. AAAN, encoded by k141_494_16 and k141_620_55 and k141_620_56.
- Butanol + NADP+ => Butanal + H+ + NADPH in the cytosol. Alcohol dehydrogenase (butanol) NADP depnedent (EC 1.1.1.-, 1.1.1.1, 1.1.1.188, 1.1.1.2, 1.1.1.21), encoded by k141_431_14. KEGG R03545; MetaNetX MNXR95729.
- Butanal + H+ + NADH <=> 1-Butanol + NAD+ in the cytosol. Butanol synthase (EC 1.1.1.-), encoded by k141_1013_1 or k141_1286_8 or k141_431_14 or k141_60_11 or k141_960_34. Rhea 33199, 33200; KEGG R03544; MetaNetX MNXR95728.
- Butanal + H+ + NADPH => 1-Butanol + NADP+ in the cytosol. Butanol synthase (NADPH) (EC 1.1.1.-, 1.1.1.1, 1.1.1.188, 1.1.1.2, 1.1.1.21), encoded by k141_431_14. KEGG R03545; MetaNetX MNXR95729.
- (R)-3-Hydroxybutanoate + NAD+ <=> Acetoacetate + H+ + NADH in the cytosol. 3-HYDROXYBUTYRATE-DEHYDROGENASE-RXN (EC 1.1.1.30), encoded by k141_613_16. Rhea 20521, 20522; KEGG R01361; MetaNetX MNXR96232.
- Butanoyl-CoA + H+ + NADPH => Butanal + CoA + NADP+ in the cytosol. BNOCA, encoded by k141_431_14.
- Butanoyl-CoA + H+ + NADH => Butanal + CoA + NAD+ in the cytosol. Butyryl-coA reductase (NADH) (EC 1.2.1.10, 1.2.1.57, 1.2.1.87), encoded by k141_431_14. Rhea 22968, 22969; KEGG R01172; MetaNetX MNXR96320.
- R R 2 3 Butanediol + NAD+ <=> R Acetoin + H+ + NADH in the cytosol. R R  butanediol dehydrogenase (EC 1.1.1.4), encoded by k141_365_70. MetaNetX MNXR96327.
- R Acetoin + NAD+ => Diacetyl + H+ + NADH in the cytosol. Acetoin dehydrogenase (EC 1.1.1.303), encoded by k141_40_2 or k141_613_16. Rhea 22900, 22901; KEGG R02855; MetaNetX MNXR95419.
- Diacetyl + NADH + H+ => R Acetoin + NAD+ in the cytosol. ACTD_1, encoded by k141_616_44.
- R Acetoin + NADP+ => Diacetyl + H+ + NADPH in the cytosol. Acetoin dehydrogenase, encoded by k141_40_2 or k141_613_16. KEGG R02856; MetaNetX MNXR95421.
- Diacetyl + NADH + H+ => S-acetoin + NAD+ in the cytosol. SAOR, encoded by k141_616_44.
- CO2 + H2O <=> H+ + Bicarbonate in the cytosol. HCO3 equilibration reaction (EC 4.2.1.1), encoded by k141_533_18 (can also be spontaneous). Rhea 10748, 10749; KEGG R00132, R10092; MetaNetX MNXR100482.
- Butanoyl-CoA + Phosphate <=> Butanoyl phosphate + CoA in the cytosol. Phosphate butyryltransferase (EC 2.3.1.19), encoded by k141_607_2 or k141_731_7. Rhea 20892, 20893; KEGG R01174; MetaNetX MNXR102390.